ecModel_batch (SysBioChalmers/EnzymeConstrained_humanModels): Pyrimidine metabolism (part 2 of 2)
Organism: Homo sapiens
303 reactions and 59 genes.

- 1.9841e-05 prot_Q9NRF8 [extracellular] + pmet_HMR_4194 [cytosol] -> ADP [cytosol] + CTP [cytosol] + glutamate [cytosol] + 2 H+ [cytosol] + Pi [cytosol]. (No1), encoded by CTPS2.
- 1.9841e-05 prot_P17812 [extracellular] + pmet_HMR_4194 [cytosol] -> ADP [cytosol] + CTP [cytosol] + glutamate [cytosol] + 2 H+ [cytosol] + Pi [cytosol]. (No2), encoded by CTPS1.
- 1.0522e-06 prot_O00746 [extracellular] + pmet_HMR_4006_REV [cytosol] -> ADP [cytosol] + UTP [cytosol]. (reversible) (No2), encoded by NME4.
- 1.0522e-06 prot_Q9Y5B8 [extracellular] + pmet_HMR_4006_REV [cytosol] -> ADP [cytosol] + UTP [cytosol]. (reversible) (No3), encoded by NME7.
- 1.0522e-06 prot_O75414 [extracellular] + pmet_HMR_4006_REV [cytosol] -> ADP [cytosol] + UTP [cytosol]. (reversible) (No4), encoded by NME6.
- 1.0522e-06 prot_P15531 [extracellular] + pmet_HMR_4006_REV [cytosol] -> ADP [cytosol] + UTP [cytosol]. (reversible) (No5), encoded by NME1.
- 1.0522e-06 prot_P22392 [extracellular] + pmet_HMR_4006_REV [cytosol] -> ADP [cytosol] + UTP [cytosol]. (reversible) (No6), encoded by NME2.
- 2-deoxy-D-ribose-1-phosphate + H2O -> deoxyribose + Pi in the cytosol. HMR_8072, no gene assigned.
- ADP + CTP -> pmet_HMR_4030 in the mitochondria. (arm), encoded by NME1-NME2 or NME3 or NME4 or NME7 or NME6 or NME1 or NME2.
- 1.213e-06 prot_Q13232 [extracellular] + pmet_HMR_4030 [mitochondria] -> ATP [mitochondria] + CDP [mitochondria]. (No1), encoded by NME3.
- ATP + CDP -> pmet_HMR_4030_REV in the mitochondria. (reversible) (arm), encoded by NME1-NME2 or NME3 or NME4 or NME7 or NME6 or NME1 or NME2.
- 1.0522e-06 prot_Q13232 [extracellular] + pmet_HMR_4030_REV [mitochondria] -> ADP [mitochondria] + CTP [mitochondria]. (reversible) (No1), encoded by NME3.
- 1.0522e-06 prot_O00746 [extracellular] + pmet_HMR_4030_REV [mitochondria] -> ADP [mitochondria] + CTP [mitochondria]. (reversible) (No2), encoded by NME4.
- 1.0522e-06 prot_Q9Y5B8 [extracellular] + pmet_HMR_4030_REV [mitochondria] -> ADP [mitochondria] + CTP [mitochondria]. (reversible) (No3), encoded by NME7.
- 1.0522e-06 prot_O75414 [extracellular] + pmet_HMR_4030_REV [mitochondria] -> ADP [mitochondria] + CTP [mitochondria]. (reversible) (No4), encoded by NME6.
- 1.0522e-06 prot_P15531 [extracellular] + pmet_HMR_4030_REV [mitochondria] -> ADP [mitochondria] + CTP [mitochondria]. (reversible) (No5), encoded by NME1.
- 1.0522e-06 prot_P22392 [extracellular] + pmet_HMR_4030_REV [mitochondria] -> ADP [mitochondria] + CTP [mitochondria]. (reversible) (No6), encoded by NME2.
- 1.213e-06 prot_O00746 [extracellular] + pmet_HMR_4030 [mitochondria] -> ATP [mitochondria] + CDP [mitochondria]. (No2), encoded by NME4.
- 1.213e-06 prot_Q9Y5B8 [extracellular] + pmet_HMR_4030 [mitochondria] -> ATP [mitochondria] + CDP [mitochondria]. (No3), encoded by NME7.
- 1.213e-06 prot_O75414 [extracellular] + pmet_HMR_4030 [mitochondria] -> ATP [mitochondria] + CDP [mitochondria]. (No4), encoded by NME6.
- 1.213e-06 prot_P15531 [extracellular] + pmet_HMR_4030 [mitochondria] -> ATP [mitochondria] + CDP [mitochondria]. (No5), encoded by NME1.
- 1.213e-06 prot_P22392 [extracellular] + pmet_HMR_4030 [mitochondria] -> ATP [mitochondria] + CDP [mitochondria]. (No6), encoded by NME2.
- ADP + dCTP -> pmet_HMR_4670 in the cytosol. (arm), encoded by NME1-NME2 or NME3 or NME4 or NME7 or NME6 or NME1 or NME2.
- 1.9841e-07 prot_Q13232 [extracellular] + pmet_HMR_4670 [cytosol] -> ATP [cytosol] + dCDP [cytosol]. (No1), encoded by NME3.
- ADP [cytosol] + dCDP [cytosol] + 1.4775e-06 prot_P30085 [extracellular] -> ATP [cytosol] + dCMP [cytosol]. (No1), encoded by CMPK1.
- dCMP + H2O -> pmet_HMR_4510 in the cytosol. (arm), encoded by NT5C2 or NT5C3A or NT5C or NT5E or NT5C3B or RBAK.
- 9.6117e-07 prot_P49902 [extracellular] + pmet_HMR_4510 [cytosol] -> deoxycytidine [cytosol] + Pi [cytosol]. (No1), encoded by NT5C2.
- ATP [cytosol] + deoxycytidine [cytosol] + 0.00069444 prot_P27707 [extracellular] -> ADP [cytosol] + dCMP [cytosol] + H+ [cytosol]. (No1), encoded by DCK.
- ATP [cytosol] + dCMP [cytosol] + 3.8052e-06 prot_P30085 [extracellular] -> ADP [cytosol] + dCDP [cytosol]. (reversible) (No1), encoded by CMPK1.
- ATP + dCDP -> pmet_HMR_4670_REV in the cytosol. (reversible) (arm), encoded by NME1-NME2 or NME3 or NME4 or NME7 or NME6 or NME1 or NME2.
- 1.0522e-06 prot_Q13232 [extracellular] + pmet_HMR_4670_REV [cytosol] -> ADP [cytosol] + dCTP [cytosol]. (reversible) (No1), encoded by NME3.
- 1.0522e-06 prot_O00746 [extracellular] + pmet_HMR_4670_REV [cytosol] -> ADP [cytosol] + dCTP [cytosol]. (reversible) (No2), encoded by NME4.
- 1.0522e-06 prot_Q9Y5B8 [extracellular] + pmet_HMR_4670_REV [cytosol] -> ADP [cytosol] + dCTP [cytosol]. (reversible) (No3), encoded by NME7.
- 1.0522e-06 prot_O75414 [extracellular] + pmet_HMR_4670_REV [cytosol] -> ADP [cytosol] + dCTP [cytosol]. (reversible) (No4), encoded by NME6.
- 1.0522e-06 prot_P15531 [extracellular] + pmet_HMR_4670_REV [cytosol] -> ADP [cytosol] + dCTP [cytosol]. (reversible) (No5), encoded by NME1.
- 1.0522e-06 prot_P22392 [extracellular] + pmet_HMR_4670_REV [cytosol] -> ADP [cytosol] + dCTP [cytosol]. (reversible) (No6), encoded by NME2.
- deoxycytidine [cytosol] + H2O [cytosol] + 3.7639e-07 prot_P32320 [extracellular] -> deoxyuridine [cytosol] + NH3 [cytosol]. (No1), encoded by CDA.
- deoxyuridine [cytosol] + dGTP [cytosol] + 5.2411e-05 prot_P04183 [extracellular] -> dGDP [cytosol] + dUMP [cytosol] + H+ [cytosol]. (No1), encoded by TK1.
- dUMP [cytosol] + H2O [cytosol] + 2.8607e-07 prot_Q8TCD5 [extracellular] -> deoxyuridine [cytosol] + Pi [cytosol]. (No1), encoded by NT5C.
- 5,10-methylene-THF [cytosol] + dUMP [cytosol] + 5.787e-06 prot_P04818 [extracellular] -> dihydrofolate [cytosol] + dTMP [cytosol]. (No1), encoded by TYMS.
- dihydrofolate [cytosol] + dTMP [cytosol] + 5.787e-06 prot_P04818 [extracellular] -> 5,10-methylene-THF [cytosol] + dUMP [cytosol]. (reversible) (No1), encoded by TYMS.
- dTMP + H2O -> pmet_HMR_4056 in the cytosol. (arm), encoded by NT5C2 or NT5C3A or NT5C or NT5E or NT5C3B or RBAK.
- 9.6117e-07 prot_P49902 [extracellular] + pmet_HMR_4056 [cytosol] -> Pi [cytosol] + thymidine [cytosol]. (No1), encoded by NT5C2.
- Pi + thymidine -> pmet_HMR_4485_REV in the cytosol. (reversible) (arm), encoded by TYMP or PNP.
- 3.3875e-05 prot_P19971 [extracellular] + pmet_HMR_4485_REV [cytosol] -> 2-deoxy-D-ribose-1-phosphate [cytosol] + thymine [cytosol]. (reversible) (No1), encoded by TYMP.
- 2-deoxy-D-ribose-1-phosphate + thymine -> pmet_HMR_4485 in the cytosol. (arm), encoded by TYMP or PNP.
- 3.3875e-05 prot_P19971 [extracellular] + pmet_HMR_4485 [cytosol] -> Pi [cytosol] + thymidine [cytosol]. (No1), encoded by TYMP.
- 2.5253e-06 prot_P00491 [extracellular] + pmet_HMR_4485 [cytosol] -> Pi [cytosol] + thymidine [cytosol]. (No2), encoded by PNP.
- H+ [cytosol] + NADH [cytosol] + thymine [cytosol] + 0.00024958 prot_Q12882 [extracellular] -> dihydrothymine [cytosol] + NAD+ [cytosol]. (No1), encoded by DPYD.
- H+ [cytosol] + NADPH [cytosol] + thymine [cytosol] + 0.00024958 prot_Q12882 [extracellular] -> dihydrothymine [cytosol] + NADP+ [cytosol]. (No1), encoded by DPYD.
- 2.5253e-06 prot_P00491 [extracellular] + pmet_HMR_4485_REV [cytosol] -> 2-deoxy-D-ribose-1-phosphate [cytosol] + thymine [cytosol]. (reversible) (No2), encoded by PNP.
- 9.6117e-07 prot_Q9H0P0 [extracellular] + pmet_HMR_4056 [cytosol] -> Pi [cytosol] + thymidine [cytosol]. (No2), encoded by NT5C3A.
- 4.5687e-05 prot_Q8TCD5 [extracellular] + pmet_HMR_4056 [cytosol] -> Pi [cytosol] + thymidine [cytosol]. (No3), encoded by NT5C.
- 9.6117e-07 prot_P21589 [extracellular] + pmet_HMR_4056 [cytosol] -> Pi [cytosol] + thymidine [cytosol]. (No4), encoded by NT5E.
- 9.6117e-07 prot_Q969T7 [extracellular] + pmet_HMR_4056 [cytosol] -> Pi [cytosol] + thymidine [cytosol]. (No5), encoded by NT5C3B.
- 9.6117e-07 prot_Q9NYW8 [extracellular] + pmet_HMR_4056 [cytosol] -> Pi [cytosol] + thymidine [cytosol]. (No6), encoded by RBAK.
- ATP [cytosol] + dTMP [cytosol] + 9.2593e-05 prot_P23919 [extracellular] -> ADP [cytosol] + dTDP [cytosol]. (reversible) (No1), encoded by DTYMK.
- ADP [cytosol] + dTDP [cytosol] + 5.787e-05 prot_P23919 [extracellular] -> ATP [cytosol] + dTMP [cytosol]. (No1), encoded by DTYMK.
- dTDP [cytosol] + H+ [cytosol] + PEP [cytosol] + 2.3501e-07 prot_P14618 [extracellular] -> dTTP [cytosol] + pyruvate [cytosol]. (No1), encoded by PKM.
- dADP + dTTP -> pmet_HMR_6614 in the cytosol. (arm), encoded by NME1-NME2 or NME3 or NME4 or NME7 or NME6 or NME1 or NME2.
- 1.9841e-07 prot_Q13232 [extracellular] + pmet_HMR_6614 [cytosol] -> dATP [cytosol] + dTDP [cytosol]. (No1), encoded by NME3.
- dATP + dTDP -> pmet_HMR_6614_REV in the cytosol. (reversible) (arm), encoded by NME1-NME2 or NME3 or NME4 or NME7 or NME6 or NME1 or NME2.
- 2.0886e-05 prot_Q13232 [extracellular] + pmet_HMR_6614_REV [cytosol] -> dADP [cytosol] + dTTP [cytosol]. (reversible) (No1), encoded by NME3.
- ADP + dTTP -> pmet_HMR_4635 in the cytosol. (arm), encoded by NME1-NME2 or NME3 or NME4 or NME7 or NME6 or NME1 or NME2.
- 1.9841e-07 prot_Q13232 [extracellular] + pmet_HMR_4635 [cytosol] -> ATP [cytosol] + dTDP [cytosol]. (No1), encoded by NME3.
- ATP + dTDP -> pmet_HMR_4635_REV in the cytosol. (reversible) (arm), encoded by NME1-NME2 or NME3 or NME4 or NME7 or NME6 or NME1 or NME2.
- 2.0886e-05 prot_Q13232 [extracellular] + pmet_HMR_4635_REV [cytosol] -> ADP [cytosol] + dTTP [cytosol]. (reversible) (No1), encoded by NME3.
- dTTP [cytosol] + pyruvate [cytosol] + 2.3501e-07 prot_P14618 [extracellular] -> dTDP [cytosol] + H+ [cytosol] + PEP [cytosol]. (reversible) (No1), encoded by PKM.
- H+ [cytosol] + PEP [cytosol] + UDP [cytosol] + 2.3501e-07 prot_P14618 [extracellular] -> pyruvate [cytosol] + UTP [cytosol]. (No1), encoded by PKM.
- 2.0886e-05 prot_O00746 [extracellular] + pmet_HMR_4635_REV [cytosol] -> ADP [cytosol] + dTTP [cytosol]. (reversible) (No2), encoded by NME4.
- 2.0886e-05 prot_Q9Y5B8 [extracellular] + pmet_HMR_4635_REV [cytosol] -> ADP [cytosol] + dTTP [cytosol]. (reversible) (No3), encoded by NME7.
- 2.0886e-05 prot_O75414 [extracellular] + pmet_HMR_4635_REV [cytosol] -> ADP [cytosol] + dTTP [cytosol]. (reversible) (No4), encoded by NME6.
- 2.0886e-05 prot_P15531 [extracellular] + pmet_HMR_4635_REV [cytosol] -> ADP [cytosol] + dTTP [cytosol]. (reversible) (No5), encoded by NME1.
- 2.0886e-05 prot_P22392 [extracellular] + pmet_HMR_4635_REV [cytosol] -> ADP [cytosol] + dTTP [cytosol]. (reversible) (No6), encoded by NME2.
- 1.9841e-07 prot_O00746 [extracellular] + pmet_HMR_4635 [cytosol] -> ATP [cytosol] + dTDP [cytosol]. (No2), encoded by NME4.
- 1.9841e-07 prot_Q9Y5B8 [extracellular] + pmet_HMR_4635 [cytosol] -> ATP [cytosol] + dTDP [cytosol]. (No3), encoded by NME7.
- 1.9841e-07 prot_O75414 [extracellular] + pmet_HMR_4635 [cytosol] -> ATP [cytosol] + dTDP [cytosol]. (No4), encoded by NME6.
- 1.9841e-07 prot_P15531 [extracellular] + pmet_HMR_4635 [cytosol] -> ATP [cytosol] + dTDP [cytosol]. (No5), encoded by NME1.
- 1.9841e-07 prot_P22392 [extracellular] + pmet_HMR_4635 [cytosol] -> ATP [cytosol] + dTDP [cytosol]. (No6), encoded by NME2.
- 2.0886e-05 prot_O00746 [extracellular] + pmet_HMR_6614_REV [cytosol] -> dADP [cytosol] + dTTP [cytosol]. (reversible) (No2), encoded by NME4.
- 2.0886e-05 prot_Q9Y5B8 [extracellular] + pmet_HMR_6614_REV [cytosol] -> dADP [cytosol] + dTTP [cytosol]. (reversible) (No3), encoded by NME7.
- 2.0886e-05 prot_O75414 [extracellular] + pmet_HMR_6614_REV [cytosol] -> dADP [cytosol] + dTTP [cytosol]. (reversible) (No4), encoded by NME6.
- 2.0886e-05 prot_P15531 [extracellular] + pmet_HMR_6614_REV [cytosol] -> dADP [cytosol] + dTTP [cytosol]. (reversible) (No5), encoded by NME1.
- 2.0886e-05 prot_P22392 [extracellular] + pmet_HMR_6614_REV [cytosol] -> dADP [cytosol] + dTTP [cytosol]. (reversible) (No6), encoded by NME2.
- 1.9841e-07 prot_O00746 [extracellular] + pmet_HMR_6614 [cytosol] -> dATP [cytosol] + dTDP [cytosol]. (No2), encoded by NME4.
- 1.9841e-07 prot_Q9Y5B8 [extracellular] + pmet_HMR_6614 [cytosol] -> dATP [cytosol] + dTDP [cytosol]. (No3), encoded by NME7.
- 1.9841e-07 prot_O75414 [extracellular] + pmet_HMR_6614 [cytosol] -> dATP [cytosol] + dTDP [cytosol]. (No4), encoded by NME6.
- 1.9841e-07 prot_P15531 [extracellular] + pmet_HMR_6614 [cytosol] -> dATP [cytosol] + dTDP [cytosol]. (No5), encoded by NME1.
- 1.9841e-07 prot_P22392 [extracellular] + pmet_HMR_6614 [cytosol] -> dATP [cytosol] + dTDP [cytosol]. (No6), encoded by NME2.
- 9.6117e-07 prot_Q9H0P0 [extracellular] + pmet_HMR_4510 [cytosol] -> deoxycytidine [cytosol] + Pi [cytosol]. (No2), encoded by NT5C3A.
- 2.8607e-07 prot_Q8TCD5 [extracellular] + pmet_HMR_4510 [cytosol] -> deoxycytidine [cytosol] + Pi [cytosol]. (No3), encoded by NT5C.
- 9.6117e-07 prot_P21589 [extracellular] + pmet_HMR_4510 [cytosol] -> deoxycytidine [cytosol] + Pi [cytosol]. (No4), encoded by NT5E.
- 9.6117e-07 prot_Q969T7 [extracellular] + pmet_HMR_4510 [cytosol] -> deoxycytidine [cytosol] + Pi [cytosol]. (No5), encoded by NT5C3B.
- 2.8607e-07 prot_Q9NYW8 [extracellular] + pmet_HMR_4510 [cytosol] -> deoxycytidine [cytosol] + Pi [cytosol]. (No6), encoded by RBAK.
- 1.9841e-07 prot_O00746 [extracellular] + pmet_HMR_4670 [cytosol] -> ATP [cytosol] + dCDP [cytosol]. (No2), encoded by NME4.
- 1.9841e-07 prot_Q9Y5B8 [extracellular] + pmet_HMR_4670 [cytosol] -> ATP [cytosol] + dCDP [cytosol]. (No3), encoded by NME7.
- 1.9841e-07 prot_O75414 [extracellular] + pmet_HMR_4670 [cytosol] -> ATP [cytosol] + dCDP [cytosol]. (No4), encoded by NME6.
- 1.9841e-07 prot_P15531 [extracellular] + pmet_HMR_4670 [cytosol] -> ATP [cytosol] + dCDP [cytosol]. (No5), encoded by NME1.
- 1.9841e-07 prot_P22392 [extracellular] + pmet_HMR_4670 [cytosol] -> ATP [cytosol] + dCDP [cytosol]. (No6), encoded by NME2.
- dADP + dTTP -> pmet_HMR_6615 in the mitochondria. (arm), encoded by NME1-NME2 or NME3 or NME4 or NME7 or NME6 or NME1 or NME2.
- 1.9841e-07 prot_Q13232 [extracellular] + pmet_HMR_6615 [mitochondria] -> dATP [mitochondria] + dTDP [mitochondria]. (No1), encoded by NME3.
- dATP + dTDP -> pmet_HMR_6615_REV in the mitochondria. (reversible) (arm), encoded by NME1-NME2 or NME3 or NME4 or NME7 or NME6 or NME1 or NME2.
- 2.0886e-05 prot_Q13232 [extracellular] + pmet_HMR_6615_REV [mitochondria] -> dADP [mitochondria] + dTTP [mitochondria]. (reversible) (No1), encoded by NME3.
- dADP [mitochondria] + dTDP [mitochondria] + 5.787e-05 prot_P23919 [extracellular] -> dATP [mitochondria] + dTMP [mitochondria]. (No1), encoded by DTYMK.
- dATP [mitochondria] + dTMP [mitochondria] + 9.2593e-05 prot_P23919 [extracellular] -> dADP [mitochondria] + dTDP [mitochondria]. (reversible) (No1), encoded by DTYMK.
- dTMP + H2O -> pmet_HMR_4484 in the mitochondria. (arm), encoded by NT5C2 or NT5C3A or NT5C or NT5E or NT5C3B or RBAK.
- 9.6117e-07 prot_P49902 [extracellular] + pmet_HMR_4484 [mitochondria] -> Pi [mitochondria] + thymidine [mitochondria]. (No1), encoded by NT5C2.
- 9.6117e-07 prot_Q9H0P0 [extracellular] + pmet_HMR_4484 [mitochondria] -> Pi [mitochondria] + thymidine [mitochondria]. (No2), encoded by NT5C3A.
- 4.5687e-05 prot_Q8TCD5 [extracellular] + pmet_HMR_4484 [mitochondria] -> Pi [mitochondria] + thymidine [mitochondria]. (No3), encoded by NT5C.
- 9.6117e-07 prot_P21589 [extracellular] + pmet_HMR_4484 [mitochondria] -> Pi [mitochondria] + thymidine [mitochondria]. (No4), encoded by NT5E.
- 9.6117e-07 prot_Q969T7 [extracellular] + pmet_HMR_4484 [mitochondria] -> Pi [mitochondria] + thymidine [mitochondria]. (No5), encoded by NT5C3B.
- 9.6117e-07 prot_Q9NYW8 [extracellular] + pmet_HMR_4484 [mitochondria] -> Pi [mitochondria] + thymidine [mitochondria]. (No6), encoded by RBAK.
- ATP [mitochondria] + dTMP [mitochondria] + 9.2593e-05 prot_P23919 [extracellular] -> ADP [mitochondria] + dTDP [mitochondria]. DTMP Kinase in Mitochondria (No1), encoded by DTYMK.
- 2.0886e-05 prot_O00746 [extracellular] + pmet_HMR_6615_REV [mitochondria] -> dADP [mitochondria] + dTTP [mitochondria]. (reversible) (No2), encoded by NME4.
- 2.0886e-05 prot_Q9Y5B8 [extracellular] + pmet_HMR_6615_REV [mitochondria] -> dADP [mitochondria] + dTTP [mitochondria]. (reversible) (No3), encoded by NME7.
- 2.0886e-05 prot_O75414 [extracellular] + pmet_HMR_6615_REV [mitochondria] -> dADP [mitochondria] + dTTP [mitochondria]. (reversible) (No4), encoded by NME6.
- 2.0886e-05 prot_P15531 [extracellular] + pmet_HMR_6615_REV [mitochondria] -> dADP [mitochondria] + dTTP [mitochondria]. (reversible) (No5), encoded by NME1.
- 2.0886e-05 prot_P22392 [extracellular] + pmet_HMR_6615_REV [mitochondria] -> dADP [mitochondria] + dTTP [mitochondria]. (reversible) (No6), encoded by NME2.
- 1.9841e-07 prot_O00746 [extracellular] + pmet_HMR_6615 [mitochondria] -> dATP [mitochondria] + dTDP [mitochondria]. (No2), encoded by NME4.
- 1.9841e-07 prot_Q9Y5B8 [extracellular] + pmet_HMR_6615 [mitochondria] -> dATP [mitochondria] + dTDP [mitochondria]. (No3), encoded by NME7.
- 1.9841e-07 prot_O75414 [extracellular] + pmet_HMR_6615 [mitochondria] -> dATP [mitochondria] + dTDP [mitochondria]. (No4), encoded by NME6.
- 1.9841e-07 prot_P15531 [extracellular] + pmet_HMR_6615 [mitochondria] -> dATP [mitochondria] + dTDP [mitochondria]. (No5), encoded by NME1.
- 1.9841e-07 prot_P22392 [extracellular] + pmet_HMR_6615 [mitochondria] -> dATP [mitochondria] + dTDP [mitochondria]. (No6), encoded by NME2.
- dADP + dTTP -> pmet_HMR_6616 in the nucleus. (arm), encoded by NME1-NME2 or NME3 or NME4 or NME7 or NME6 or NME1 or NME2.
- 1.9841e-07 prot_Q13232 [extracellular] + pmet_HMR_6616 [nucleus] -> dATP [nucleus] + dTDP [nucleus]. (No1), encoded by NME3.
- dATP + dTDP -> pmet_HMR_6616_REV in the nucleus. (reversible) (arm), encoded by NME1-NME2 or NME3 or NME4 or NME7 or NME6 or NME1 or NME2.
- 2.0886e-05 prot_Q13232 [extracellular] + pmet_HMR_6616_REV [nucleus] -> dADP [nucleus] + dTTP [nucleus]. (reversible) (No1), encoded by NME3.
- 2.0886e-05 prot_O00746 [extracellular] + pmet_HMR_6616_REV [nucleus] -> dADP [nucleus] + dTTP [nucleus]. (reversible) (No2), encoded by NME4.
- 2.0886e-05 prot_Q9Y5B8 [extracellular] + pmet_HMR_6616_REV [nucleus] -> dADP [nucleus] + dTTP [nucleus]. (reversible) (No3), encoded by NME7.
- 2.0886e-05 prot_O75414 [extracellular] + pmet_HMR_6616_REV [nucleus] -> dADP [nucleus] + dTTP [nucleus]. (reversible) (No4), encoded by NME6.
- 2.0886e-05 prot_P15531 [extracellular] + pmet_HMR_6616_REV [nucleus] -> dADP [nucleus] + dTTP [nucleus]. (reversible) (No5), encoded by NME1.
- 2.0886e-05 prot_P22392 [extracellular] + pmet_HMR_6616_REV [nucleus] -> dADP [nucleus] + dTTP [nucleus]. (reversible) (No6), encoded by NME2.
- 1.9841e-07 prot_O00746 [extracellular] + pmet_HMR_6616 [nucleus] -> dATP [nucleus] + dTDP [nucleus]. (No2), encoded by NME4.
- 1.9841e-07 prot_Q9Y5B8 [extracellular] + pmet_HMR_6616 [nucleus] -> dATP [nucleus] + dTDP [nucleus]. (No3), encoded by NME7.
- 1.9841e-07 prot_O75414 [extracellular] + pmet_HMR_6616 [nucleus] -> dATP [nucleus] + dTDP [nucleus]. (No4), encoded by NME6.
- 1.9841e-07 prot_P15531 [extracellular] + pmet_HMR_6616 [nucleus] -> dATP [nucleus] + dTDP [nucleus]. (No5), encoded by NME1.
- 1.9841e-07 prot_P22392 [extracellular] + pmet_HMR_6616 [nucleus] -> dATP [nucleus] + dTDP [nucleus]. (No6), encoded by NME2.
- H2O + dGTP + 4.2735e-07 prot_Q9BY32 -> H+ + PPi + dGMP in the extracellular. 2-Deoxyguanosine 5-Triphosphate Pyrophosphohydrolase (No1), encoded by ITPA.
- H+ + PPi + dGMP + 4.2735e-07 prot_Q9BY32 -> H2O + dGTP in the extracellular. 2-Deoxyguanosine 5-Triphosphate Pyrophosphohydrolase (reversible) (No1), encoded by ITPA.
- H2O + dTDP -> pmet_r0494 in the extracellular. DTDP Diphosphohydrolase (arm), encoded by ENTPD1 or ENTPD3.
- 2.0949e-07 prot_P49961 + pmet_r0494 -> H+ + Pi + dTMP in the extracellular. DTDP Diphosphohydrolase (No1), encoded by ENTPD1.
- H+ + Pi + dTMP -> pmet_r0494_REV in the extracellular. DTDP Diphosphohydrolase (reversible) (arm), encoded by ENTPD1 or ENTPD3.
- 2.0949e-07 prot_P49961 + pmet_r0494_REV -> H2O + dTDP in the extracellular. DTDP Diphosphohydrolase (reversible) (No1), encoded by ENTPD1.
- H+ + Pi + dTDP -> pmet_r0497_REV in the extracellular. DTTP Nucleotidohydrolase (reversible) (arm), encoded by ENTPD1 or ENTPD3.
- 2.0949e-07 prot_P49961 + pmet_r0497_REV -> H2O + dTTP in the extracellular. DTTP Nucleotidohydrolase (reversible) (No1), encoded by ENTPD1.
- H2O + dTTP -> pmet_r0497 in the extracellular. DTTP Nucleotidohydrolase (arm), encoded by ENTPD1 or ENTPD3.
- 9.7775e-08 prot_P49961 + pmet_r0497 -> H+ + Pi + dTDP in the extracellular. DTTP Nucleotidohydrolase (No1), encoded by ENTPD1.
- 9.7775e-08 prot_O75355 + pmet_r0497 -> H+ + Pi + dTDP in the extracellular. DTTP Nucleotidohydrolase (No2), encoded by ENTPD3.
- 2.0949e-07 prot_O75355 + pmet_r0497_REV -> H2O + dTTP in the extracellular. DTTP Nucleotidohydrolase (reversible) (No2), encoded by ENTPD3.
- 2.0949e-07 prot_O75355 + pmet_r0494_REV -> H2O + dTDP in the extracellular. DTDP Diphosphohydrolase (reversible) (No2), encoded by ENTPD3.
- 2.0949e-07 prot_O75355 + pmet_r0494 -> H+ + Pi + dTMP in the extracellular. DTDP Diphosphohydrolase (No2), encoded by ENTPD3.